Reactions with no subsystem in Salmonella enterica subsp enterica serovar Newport str CVM N1543
Subsystem of AGORA2 Salmonella enterica subsp enterica serovar Newport str CVM N1543, a genome-scale metabolic model of Salmonella enterica subsp enterica serovar Newport str CVM N1543, version 2.01. It holds 32 reactions and 21 genes.

- ADP [cytosol] + 4 proton [periplasm] + hydrogenphosphate [cytosol] -> ATP [cytosol] + Water [cytosol] + 3 proton [cytosol]. ATP synthase (four protons for one ATP), periplasmatic, no gene assigned.
- 2 proton [cytosol] + 0.5 O2 [cytosol] + Ubiquinol-8 [cytosol] -> Water [cytosol] + 2 proton [periplasm] + Ubiquinone-8 [cytosol]. cytochrome oxidase bd (ubiquinol-8: 2 protons), periplasmatic, no gene assigned.
- Formate [cytosol] + 3 proton [cytosol] + Ubiquinone-8 [cytosol] -> Carbon dioxide [cytosol] + 2 proton [periplasm] + Ubiquinol-8 [cytosol]. formate dehydrogenase (quinone-8: 2 protons), periplasmatic, no gene assigned.
- 2 Fe2+ + proton + Nicotinamide adenine dinucleotide <-> 2 Fe3+ + Nicotinamide adenine dinucleotide - reduced in the cytosol. Fe2 NAD oxidoreductase, encoded by SEEN543_RS17575.
- 0.0079397 10-Formyltetrahydrofolate + 0.0079397 2-Demethylmenaquinone 8 + 0.0079397 5-Methyltetrahydrofolate + 0.0079397 acyl carrier protein + 0.0018061 Peptidoglycan polymer (n subunits) + 0.0079397 Adenosylcobalamin + 0.26756 L-alanine + 0.0079397 S-Adenosyl-L-methionine + 0.1934 L-arginine + 0.14833 L-asparagine + 0.14833 L-aspartate + 41.2914 ATP + 0.0079397 calcium(2+) + 0.0079397 Chloride + 0.0085871 cardiolipin (tetraoctadecanoyl, n-C18:0) + 0.0085871 cardiolipin (14-methyl-hexadecanoyl, anteiso-C17) + 0.0085871 cardiolipin (15-methyl-hexadecanoyl, iso-C17) + 0.0079397 Coenzyme A + 0.0079397 Co2+ + 0.025039 core oligosaccharide lipid A + 0.026124 CTP + 0.0079397 Cu2+ + 0.056954 L-cysteine + 0.012845 dATP + 0.014028 dCTP + 0.014028 dGTP + DNA replication + 0.02504 dTDP-L-rhamnose + 0.012845 dTTP + 0.0079397 Flavin adenine dinucleotide oxidized + 0.0079397 Fe2+ + 0.0079397 Fe3+ + 0.261 L-glutamine + 0.261 L-glutamate + 0.40933 Glycine + 0.0079397 Reduced glutathione + 0.042403 GTP + 41.257 proton + 0.081948 L-histidine + 0.27043 L-isoleucine + 0.0079397 potassium + 0.02504 KDO(2)-lipid IV(A) with laurate + 0.34746 L-leucine + 0.3237 L-lysine + 0.1135 L-methionine + 0.0079397 magnesium + 0.0079397 Mn2+ + 0.0079397 Menaquinone 8 + 0.0079397 Nicotinamide adenine dinucleotide + 0.0079397 Nicotinamide adenine dinucleotide phosphate + 0.0085871 phosphatidylethanolamine (dioctadecanoyl, n-C18:0) + 0.0085871 Phosphatidylethanolamine (14-methyl-hexadecanoyl, anteiso-C17) + 0.0085871 Phosphatidylethanolamine (15-methyl-hexadecanoyl, iso-C17) + 0.0085871 Phosphatidylglycerol (dioctadecanoyl, n-C18:0) + 0.0085871 Phosphatidylglycerol (14-methyl-hexadecanoyl, anteiso-C17) + 0.0085871 Phosphatidylglycerol (15-methyl-hexadecanoyl, iso-C17) + 0.17619 L-phenylalanine + 0.0079397 Protoheme + 0.16103 L-proline + Protein biosynthesis + 0.0079397 Putrescine + 0.0079397 Pyridoxal 5-phosphate + 0.0079397 Ubiquinone-8 + 0.0079397 Riboflavin + RNA transcription + 0.21675 L-serine + 0.0079397 Siroheme + 0.0079397 sulfate + 0.0079397 Spermidine + 0.0079397 5,6,7,8-Tetrahydrofolate + 0.0079397 Thiamine diphosphate + 0.18684 L-threonine + 0.054496 L-tryptophan + 0.11104 L-tyrosine + 0.0018061 Undecaprenyl diphosphate + 0.028225 UTP + 0.30772 L-valine + 0.0079397 Zinc -> 0.0072242 Peptidoglycan polymer (n-1 subunits) + 41.257 ADP + 0.0079397 apoprotein + Produced biomass + 0.0079397 Cobinamide + 0.0079397 5,6-Dimethylbenzimidazole + 45.354 Water + 41.2491 hydrogenphosphate + 0.18489 Diphosphate in the cytosol. bio1, no gene assigned.
- proton + Nicotinamide adenine dinucleotide - reduced + Riboflavin -> Nicotinamide adenine dinucleotide + Reduced riboflavin in the cytosol. flavin reductase (NAD) (EC 1.5.1.36, 1.5.1.41), encoded by SEEN543_RS16070.
- Reduced ferredoxin + Nicotinamide adenine dinucleotide phosphate -> Oxidized ferredoxin + proton + Nicotinamide adenine dinucleotide phosphate - reduced in the cytosol. frdo (EC 1.18.1.2), encoded by WP_000796293.1 or SEEN543_RS03435.
- Hydrogen [cytosol] + 2 proton [cytosol] + Ubiquinone-8 [cytosol] -> 2 proton [periplasm] + Ubiquinol-8 [cytosol]. hydrogenase (ubiquinone-8: 2 protons), periplasmatic, no gene assigned.
- proton + Nicotinamide adenine dinucleotide - reduced + Ubiquinone-8 -> Nicotinamide adenine dinucleotide + Ubiquinol-8 in the cytosol. NADH dehydrogenase (ubiquinone-8 ) (EC 1.6.5.3), encoded by SEEN543_RS19750.
- 4.5 proton [cytosol] + Nicotinamide adenine dinucleotide - reduced [cytosol] + Ubiquinone-8 [cytosol] -> 3.5 proton [periplasm] + Nicotinamide adenine dinucleotide [cytosol] + Ubiquinol-8 [cytosol]. NADH dehydrogenase (ubiquinone-8 & 3.5 protons), periplasmatic, no gene assigned.
- 2 proton [cytosol] + Nitrate [cytosol] + Ubiquinol-8 [cytosol] -> Water [cytosol] + 2 proton [periplasm] + Nitrite [cytosol] + Ubiquinone-8 [cytosol]. Nitrate reductase (Ubiquinol-8), periplasmatic, no gene assigned.
- 6 Ferricytochrome c + 2 Water + Ammonium <-> 6 Ferrocytochrome C + 8 proton + Nitrite in the cytosol. Cytochrome c nitrite reductase (EC 1.7.2.2), encoded by SEEN543_RS11515.
- Nitrate [periplasm] + Ubiquinol-8 [cytosol] -> Water [periplasm] + Nitrite [periplasm] + Ubiquinone-8 [cytosol]. Respiratory nitrate reductase, periplasmic (Ubiquinol), periplasmatic, no gene assigned.
- 2 proton [periplasm] + 3 Menaquinol 8 [cytosol] + Nitrite [periplasm] -> 2 Water [periplasm] + 3 Menaquinone 8 [cytosol] + Ammonium [periplasm]. Ammonia-forming cytochrome c nitrite reductase, periplasmic (Menaquinol), periplasmatic, no gene assigned.
- Hydrogen [cytosol] + 2 proton [cytosol] + Menaquinone 8 [cytosol] -> 2 proton [periplasm] + Menaquinol 8 [cytosol]. Hydrogenase (menaquinone8: 2 protons), periplasmatic, no gene assigned.
- 4 proton [cytosol] + Menaquinol 8 [cytosol] + 0.5 O2 [cytosol] -> Water [cytosol] + 4 proton [periplasm] + Menaquinone 8 [cytosol]. Cytochrome oxidase, proton pump (Menaquinol), periplasmatic, no gene assigned.
- proton + Menaquinone 8 + Nicotinamide adenine dinucleotide - reduced -> Menaquinol 8 + Nicotinamide adenine dinucleotide in the cytosol. NADH dehydrogenase (menaquinone-8 & 0 protons) (EC 1.6.5.3), encoded by SEEN543_RS19750.
- 2 proton [cytosol] + Menaquinol 8 [cytosol] + 0.5 O2 [cytosol] -> Water [cytosol] + 2 proton [periplasm] + Menaquinone 8 [cytosol]. cytochrome oxidase bd (menaquinol-8: 2 protons), periplasmatic, no gene assigned.
- Dimethyl sulfoxide + Menaquinol 8 -> Dimethyl sulfide + Water + Menaquinone 8 in the cytosol. Dimethyl sulfoxide reductase (Menaquinol 8) (EC 1.8.5.3), encoded by (SEEN543_RS02215 or SEEN543_RS11655 or SEEN543_RS18095) and (SEEN543_RS02210 or SEEN543_RS11660) and (SEEN543_RS02205 or SEEN543_RS11665 or SEEN543_RS18105).
- Dimethyl sulfoxide [periplasm] + Menaquinol 8 [cytosol] -> Dimethyl sulfide [periplasm] + Water [periplasm] + Menaquinone 8 [cytosol]. Dimethyl sulfoxide reductase (Menaquinol), periplasmatic, no gene assigned.
- 2 proton [cytosol] + Menaquinol 8 [cytosol] + Nitrate [cytosol] -> Water [cytosol] + 2 proton [periplasm] + Menaquinone 8 [cytosol] + Nitrite [cytosol]. Nitrate reductase (Menaquinol-8), periplasmatic, no gene assigned.
- Menaquinol 8 [cytosol] + Nitrate [periplasm] -> Water [periplasm] + Menaquinone 8 [cytosol] + Nitrite [periplasm]. Respiratory nitrate reductase, periplasmic (Menaquinol), periplasmatic, no gene assigned.
- 2 proton [periplasm] + Nitrite [periplasm] + 3 Ubiquinol-8 [cytosol] -> 2 Water [periplasm] + Ammonium [periplasm] + 3 Ubiquinone-8 [cytosol]. Ammonia-forming cytochrome c nitrite reductase, periplasmic (Ubiquinol), periplasmatic, no gene assigned.
- proton + Menaquinol 8 + Trimethylamine N-oxide -> Water + Menaquinone 8 + trimethylamine in the cytosol. Trimethylamine N-oxide reductase (menaquinol 8) (EC 1.6.6.9), encoded by (SEEN543_RS18105 or SEEN543_RS11665 or SEEN543_RS02205) and (SEEN543_RS02210 or SEEN543_RS11660) and (SEEN543_RS02215 or SEEN543_RS18095 or SEEN543_RS11655).
- proton [periplasm] + Menaquinol 8 [cytosol] + Trimethylamine N-oxide [periplasm] -> Water [periplasm] + Menaquinone 8 [cytosol] + trimethylamine [periplasm]. Trimethylamine N-oxide reductase menaquinol 8 (extracellular) irreversible, periplasmatic, no gene assigned.
- 2-Demethylmenaquinol 8 [cytosol] + proton [periplasm] + Trimethylamine N-oxide [periplasm] <-> 2-Demethylmenaquinone 8 [cytosol] + Water [periplasm] + trimethylamine [periplasm]. Trimethylamine N-oxide reductase demethylmenaquinol 8 (extracellular), periplasmatic, no gene assigned.
- 2-Demethylmenaquinone 8 + Hydrogen -> 2-Demethylmenaquinol 8 in the cytosol. Hydrogenase (Demethylmenaquinone-8: 2 protons) (EC 1.12.99.6), encoded by (SEEN543_RS21480 or SEEN543_RS22830 or SEEN543_RS08605) and (SEEN543_RS21475 or SEEN543_RS08620 or SEEN543_RS22835).
- 2-Demethylmenaquinol 8 + Dimethyl sulfoxide -> 2-Demethylmenaquinone 8 + Dimethyl sulfide + Water in the cytosol. Dimethyl sulfoxide reductase (Demethylmenaquinol 8) (EC 1.8.5.3), encoded by (SEEN543_RS11665 or SEEN543_RS18105 or SEEN543_RS02205) and (SEEN543_RS11660 or SEEN543_RS02210) and (SEEN543_RS18095 or SEEN543_RS11655 or SEEN543_RS02215).
- 2-Demethylmenaquinone 8 + proton + Nicotinamide adenine dinucleotide - reduced -> 2-Demethylmenaquinol 8 + Nicotinamide adenine dinucleotide in the cytosol. NADH dehydrogenase (demethylmenaquinone-8 & 0 protons) (EC 1.6.5.3), encoded by SEEN543_RS19750.
- 2-Demethylmenaquinol 8 [cytosol] + Dimethyl sulfoxide [periplasm] -> 2-Demethylmenaquinone 8 [cytosol] + Dimethyl sulfide [periplasm] + Water [periplasm]. Dimethyl sulfoxide reductase (2-demethylmenaquinone), periplasmatic, no gene assigned.
- 2-Demethylmenaquinol 8 + proton + Trimethylamine N-oxide -> 2-Demethylmenaquinone 8 + Water + trimethylamine in the cytosol. Trimethylamine N-oxide reductase (demethylmenaquinol 8) (EC 1.6.6.9), encoded by (SEEN543_RS02205 or SEEN543_RS18105 or SEEN543_RS11665) and (SEEN543_RS11660 or SEEN543_RS02210) and (SEEN543_RS02215 or SEEN543_RS18095 or SEEN543_RS11655).
- Glycerol 3-phosphate + Chinone <-> Dihydroxyacetone phosphate + Hydroquinone in the cytosol. sn-glycerol 3-phosphate:quinone oxidoreductase, encoded by WP_000448180.1.

Genes: SEEN543_RS02215, SEEN543_RS11655, SEEN543_RS18095, SEEN543_RS02210, SEEN543_RS11660, SEEN543_RS02205, SEEN543_RS11665, SEEN543_RS18105, SEEN543_RS17575, SEEN543_RS16070, WP_000796293.1, SEEN543_RS03435, SEEN543_RS21480, SEEN543_RS22830, SEEN543_RS08605, SEEN543_RS21475, SEEN543_RS08620, SEEN543_RS22835, SEEN543_RS19750, SEEN543_RS11515, WP_000448180.1